One subsystem of BY (cumbof/muODE), a genome-scale metabolic model of an organism or community that the file does not name: 3 reactions and 3 genes.

1. L-glutamate 1-carboxy-lyase (4-aminobutanoate-forming), EC 4.1.1.15
   H+ + L-Glutamate -> CO2 + GABA  (cytosol)
   Genes: CM170637_1_3390

2. L-aspartate 1-carboxy-lyase (beta-alanine-forming), EC 4.1.1.15
   H+ + L-Aspartate -> CO2 + beta-Alanine  (cytosol)
   Genes: CM170637_1_2461 or CM170637_1_3390

3. 3-Sulfo-L-alanine carboxy-lyase (taurine-forming), EC 4.1.1.29
   H+ + L-Cysteate -> CO2 + Taurine  (cytosol)
   Genes: CM170637_1_3340 or CM170637_1_3390

Subsystem: L-glutamate degradation IX (via 4-aminobutanoate)